One subsystem of filtered-Reactions.tbl (DriesClose/Validation-PaRMMoSaHN), a genome-scale metabolic model of an organism or community that the file does not name: 3 reactions and 2 genes.

1. Chorismate pyruvatemutase, EC 5.4.99.5
   Chorismate → Prephenate  (cytosol)
   Genes: BPNJPA_08455

2. L-arogenate:2-oxoglutarate aminotransferase, EC 2.6.1.78
   Oxaloacetate + Pretyrosine ⇌ L-Aspartate + Prephenate  (cytosol)
   Genes: BPNJPA_14310

3. L-arogenate:2-oxoglutarate aminotransferase, EC 2.6.1.79
   2-Oxoglutarate + Pretyrosine ⇌ L-Glutamate + Prephenate  (cytosol)
   Genes: BPNJPA_14310

Subsystem: L-tyrosine biosynthesis II